One subsystem of 1946326.0 (lanl/friendlyNets), a genome-scale metabolic model of Chthonomonas sp. UBA2017: 17 reactions and 15 genes.
The model file names no subsystems; reactions are grouped by the subsystem or pathway that their identifiers have in BiGG, VMH, KEGG or MetaCyc, so a group may be only a fragment of its pathway.

- Shikimate + NADP <-> 3-Dehydroshikimate + NADPH + H+ in the cytosol. Shikimate:NADP+ 3-oxidoreductase (EC 1.1.1.25, 1.1.1.282), encoded by MBL8049442.1.
- H2O + Phosphoenolpyruvate + D-Erythrose4-phosphate -> Phosphate + DAHP in the cytosol. Phosphoenolpyruvate:D-erythrose-4-phosphate C-(1-carboxyvinyl)transferase (phosphate hydrolysing, 2-carboxy-2-oxoethyl-forming) (EC 2.5.1.54, 4.1.2.15), encoded by MBL8047983.1 and MBL8048571.1.
- DAHP -> 5-Dehydroquinate + Phosphate in the cytosol. 2-Dehydro-3-deoxy-D-arabino-heptonate 7-phosphate phosphate-lyase (cyclyzing) (EC 4.2.3.4), encoded by MBL8048741.1.
- 5-Dehydroquinate -> H2O + 3-Dehydroshikimate in the cytosol. 3-Dehydroquinate hydro-lyase (EC 4.2.1.10), encoded by MBL8047212.1.
- ATP + Shikimate -> ADP + H+ + 3-phosphoshikimate in the cytosol. ATP:shikimate 3-phosphotransferase (EC 2.7.1.71), no gene assigned.
- 3-phosphoshikimate + Phosphoenolpyruvate <-> Phosphate + 5-O--1-Carboxyvinyl-3-phosphoshikimate in the cytosol. Phosphoenolpyruvate:3-phosphoshikimate 5-O-(1-carboxyvinyl)-transferase (EC 2.5.1.19), encoded by MBL8047653.1.
- 5-O--1-Carboxyvinyl-3-phosphoshikimate -> Phosphate + Chorismate in the cytosol. 5-O-(1-Carboxyvinyl)-3-phosphoshikimate phosphate-lyase (chorismate-forming) (EC 4.2.3.5), encoded by MBL8048209.1.
- L-Glutamine + Chorismate -> Anthranilate + Pyruvate + L-Glutamate + H+ in the cytosol. Chorismate pyruvate-lyase (amino-accepting) (EC 4.1.3.27), encoded by MBL8047235.1 and MBL8049146.1.
- Anthranilate + PRPP -> PPi + H+ + N-5-phosphoribosyl-anthranilate in the cytosol. N-(5-Phospho-D-ribosyl)anthranilate:pyrophosphate phosphoribosyl-transferase (EC 2.4.2.18), encoded by MBL8047717.1.
- N-5-phosphoribosyl-anthranilate <-> 1-(2-carboxyphenylamino)-1-deoxyribulose 5-phosphate in the cytosol. N-(5-Phospho-beta-D-ribosyl)anthranilate ketol-isomerase (EC 5.3.1.24), encoded by MBL8047719.1.
- H+ + 1-(2-carboxyphenylamino)-1-deoxyribulose 5-phosphate -> H2O + CO2 + Indoleglycerol phosphate in the cytosol. 1-(2-Carboxyphenylamino)-1-deoxy-D-ribulose-5-phosphate carboxy-lyase(cyclizing) (EC 4.1.1.48), encoded by MBL8047718.1.
- Indoleglycerol phosphate <-> Glyceraldehyde3-phosphate + indol in the cytosol. (1S,2R)-1-C-(indol-3-yl)glycerol 3-phosphate D-glyceraldehyde-3-phosphate-lyase (EC 4.1.2.8, 4.2.1.20), encoded by MBL8049326.1 and MBL8047804.1.
- L-Serine + indol -> L-Tryptophan + H2O in the cytosol. L-serine hydro-lyase (adding indole; L-tryptophan-forming) (EC 4.2.1.122, 4.2.1.20), encoded by MBL8049326.1 and MBL8047804.1.
- Chorismate -> Prephenate in the cytosol. Chorismate pyruvatemutase (EC 5.4.99.5), encoded by MBL8048633.1 or MBL8048633.1.
- Prephenate + NAD -> p-hydroxyphenylpyruvate + NADH + CO2 in the cytosol. Prephenate:NAD+ oxidoreductase(decarboxylating) (EC 1.3.1.12), encoded by MBL8047653.1.
- H+ + Prephenate -> H2O + CO2 + Phenylpyruvate in the cytosol. prephenate hydro-lyase (decarboxylating; phenylpyruvate-forming) (EC 4.2.1.51, 4.2.1.91), encoded by MBL8048633.1 or MBL8048633.1.
- NH3 + Chorismate -> H2O + Pyruvate + H+ + Anthranilate in the cytosol. chorismate pyruvate-lyase (amino-accepting; anthranilate-forming) (EC 4.1.3.27), encoded by MBL8047235.1 and MBL8049146.1.

Subsystem: Phenylalanine, tyrosine and tryptophan biosynthesis